Mus musculus (SchroederLabWSU/ecMMU1868-TPS): Sphingolipid metabolism (part 2 of 2)
Organism: Mus musculus
237 reactions and 123 genes.

123. Sphinganine phosphate lyase, EC 4.1.2.27
   Ethanolamine Phosphate + Hexadecanal + 0.00993658 prot_D3YY13 -> (2S,3R)-2-Azaniumyl-3-Hydroxyoctadecyl Phosphate  (cytoplasm)
   Genes: Sgpl1
   Rhea 18593, 18594; KEGG R02464; MetaNetX MNXR104365

124. Sphinganine 1-phosphate phosphatase, EC 3.1.3.-, 3.1.3.4
   H2O + 0.0250251 prot_Q61469 + (2S,3R)-2-Azaniumyl-3-Hydroxyoctadecyl Phosphate -> Orthophosphate + Sphinganine  (cytoplasm)
   Genes: Plpp1
   Rhea 27514, 27515; KEGG R06520; MetaNetX MNXR104280

125. Dihydrosphingosine N-acyltransferase
   R Total Coenzyme A + 0.915963 prot_standard + Sphinganine -> CoA + Dihydroceramide + H+  (cytoplasm)
   MetaNetX MNXR138256

126. Sphingolipid long chain base kinase  sphinganine, EC 2.7.1.91
   ATP + 281.455 prot_A0A1B0GS43 + Sphinganine -> ADP + H+ + (2S,3R)-2-Azaniumyl-3-Hydroxyoctadecyl Phosphate  (cytoplasm)
   Genes: Sphk2
   Rhea 15465, 15466; KEGG R02976; MetaNetX MNXR104439

127. Sphinganine 1-phosphate phosphatase, EC 3.1.3.-, 3.1.3.4
   H2O + 20.3466 prot_Q3U4P6 + (2S,3R)-2-Azaniumyl-3-Hydroxyoctadecyl Phosphate -> Orthophosphate + Sphinganine  (cytoplasm)
   Genes: Sgpp1
   Rhea 27514, 27515; KEGG R06520; MetaNetX MNXR104280

128. Sphingolipid long chain base kinase  sphinganine, EC 2.7.1.91
   ATP + 88399.7 prot_O88885 + Sphinganine -> ADP + H+ + (2S,3R)-2-Azaniumyl-3-Hydroxyoctadecyl Phosphate  (cytoplasm)
   Genes: Sphk1
   Rhea 15465, 15466; KEGG R02976; MetaNetX MNXR104439

129. Sphinganine 1-phosphate phosphatase, EC 3.1.3.-, 3.1.3.4
   H2O + 0.0140882 prot_A0A1W2P7I9 + (2S,3R)-2-Azaniumyl-3-Hydroxyoctadecyl Phosphate -> Orthophosphate + Sphinganine  (cytoplasm)
   Genes: Plpp2
   Rhea 27514, 27515; KEGG R06520; MetaNetX MNXR104280

130. Sphinganine 1-phosphate phosphatase, EC 3.1.3.-, 3.1.3.4
   H2O + 0.0276334 prot_Q99JY8 + (2S,3R)-2-Azaniumyl-3-Hydroxyoctadecyl Phosphate -> Orthophosphate + Sphinganine  (cytoplasm)
   Genes: Plpp3
   Rhea 27514, 27515; KEGG R06520; MetaNetX MNXR104280

131. Sphinganine 1-phosphate phosphatase, EC 3.1.3.-, 3.1.3.4
   H2O + 6.60015 prot_Q810K3 + (2S,3R)-2-Azaniumyl-3-Hydroxyoctadecyl Phosphate -> Orthophosphate + Sphinganine  (cytoplasm)
   Genes: Sgpp2
   Rhea 27514, 27515; KEGG R06520; MetaNetX MNXR104280

132. Ceramide Glucosyltransferase
   N-Acylsphingosine + 259.701 prot_O88693 + Uridine-5'-Diphosphate-Glucose -> D-Glucosyl-N-Acylsphingosine + H+ + Uridine Diphosphate  (cytoplasm)
   Genes: Ugcg

133. Glucosylceramidase
   D-Glucosyl-N-Acylsphingosine + H2O + 0.343516 prot_A0A0G2JDK2 -> N-Acylsphingosine + D-Glucose  (cytoplasm)
   Genes: Gba1
   MetaNetX MNXR100050

134. Phosphatidate Phosphatase
   Ceramide 1-Phosphate + H2O + 0.0276334 prot_Q99JY8 -> N-Acylsphingosine + Orthophosphate  (cytoplasm)
   Genes: Plpp3

135. Phosphatidate Phosphatase
   Ceramide 1-Phosphate + H2O + 0.401493 prot_A0A0U1RP67 -> N-Acylsphingosine + Orthophosphate  (cytoplasm)
   Genes: Plpp4

136. Phosphatidate Phosphatase
   Ceramide 1-Phosphate + H2O + 1.08272 prot_D6RH34 -> N-Acylsphingosine + Orthophosphate  (cytoplasm)
   Genes: Lpin2

137. Phosphatidate Phosphatase
   Ceramide 1-Phosphate + H2O + 5.2637 prot_A0A087WQF0 -> N-Acylsphingosine + Orthophosphate  (cytoplasm)
   Genes: Plppr2

138. Phosphatidate Phosphatase
   Ceramide 1-Phosphate + H2O + 3.64298 prot_A0A0G2JGY9 -> N-Acylsphingosine + Orthophosphate  (cytoplasm)
   Genes: Plppr4

139. Phosphatidate Phosphatase
   Ceramide 1-Phosphate + H2O + 0.589334 prot_E9PVZ4 -> N-Acylsphingosine + Orthophosphate  (cytoplasm)
   Genes: Plppr3

140. Phosphatidate Phosphatase
   Ceramide 1-Phosphate + H2O + 0.0740082 prot_Q99PI4 -> N-Acylsphingosine + Orthophosphate  (cytoplasm)
   Genes: Lpin3

141. Phosphatidate Phosphatase
   Ceramide 1-Phosphate + H2O + 20.2303 prot_A0A1Y7VJ01 -> N-Acylsphingosine + Orthophosphate  (cytoplasm)
   Genes: Lpin1

142. Phosphatidate Phosphatase
   Ceramide 1-Phosphate + H2O + 0.0140882 prot_A0A1W2P7I9 -> N-Acylsphingosine + Orthophosphate  (cytoplasm)
   Genes: Plpp2

143. Phosphatidate Phosphatase
   Ceramide 1-Phosphate + H2O + 0.0203638 prot_A0A1B0GQW4 -> N-Acylsphingosine + Orthophosphate  (cytoplasm)
   Genes: Plpp5

144. Sphingomyelin Phosphodiesterase
   H2O + 0.00408347 prot_D6RGM4 + Sphingomyelin -> Choline Phosphate + N-Acylsphingosine + H+  (cytoplasm)
   Genes: Smpd2

145. Sphingomyelin Phosphodiesterase
   H2O + 0.0342329 prot_A0A338P695 + Sphingomyelin -> Choline Phosphate + N-Acylsphingosine + H+  (cytoplasm)
   Genes: Smpd4

146. Sphingomyelin Phosphodiesterase
   H2O + 0.0198408 prot_Q04519 + Sphingomyelin -> Choline Phosphate + N-Acylsphingosine + H+  (cytoplasm)
   Genes: Smpd1

147. Sphingomyelin Phosphodiesterase
   H2O + 0.0349757 prot_A0A6I8MWV7 + Sphingomyelin -> Choline Phosphate + N-Acylsphingosine + H+  (cytoplasm)
   Genes: Enpp7

148. N-acetylgalactosaminidase, beta-
   Beta-GalNac-Globoside [lysosome] + H+ [lysosome] + 0.915963 prot_standard [cytoplasm] + Uridine Diphosphate [lysosome] -> Globoside [lysosome] + Uridine-5'-Diphosphate-N-Acetyl-D-Galactosamine [lysosome]
   MetaNetX MNXR101901

149. N-acetylgalactosaminidase, alpha-
   Alpha-GalNac-Globoside [lysosome] + H+ [lysosome] + 0.804959 prot_Q9QWR8 [cytoplasm] + Uridine Diphosphate [lysosome] -> Globoside [lysosome] + Uridine-5'-Diphosphate-N-Acetyl-D-Galactosamine [lysosome]
   Genes: Naga
   MetaNetX MNXR100055

150. Sialidase, Cytosol (Neu2)
   N-Acetylneuraminosyl-D-Galactosyl-N-Acetyl-D-Galactosaminyl-(N-Acetylneuraminosyl)-D-Galactosyl-D-Glucosylceramide Dianion + H2O + 0.313281 prot_E9Q0P5 -> N-Acetylneuraminate + Ganglioside Gm1  (cytoplasm)
   Genes: Neu2

151. Sialidase, Cytosol (Neu2)
   Ganglioside Gm1 + H2O + 0.884347 prot_E9Q0P5 -> N-Acetylneuraminate + Gibberellin A1  (cytoplasm)
   Genes: Neu2

152. Sialidase, Cytosol (Neu2)
   Gt1B + H2O + 0.662189 prot_E9Q0P5 -> N-Acetylneuraminate + Gd1B  (cytoplasm)
   Genes: Neu2

153. Sialidase, Cytosol (Neu2)
   Gd1B + H2O + 0.313281 prot_E9Q0P5 -> N-Acetylneuraminate + Ganglioside Gm1  (cytoplasm)
   Genes: Neu2

154. Sialidase, Cytosol (Neu2)
   N-Acetyl-Beta-D-Galactosaminyl-(1->4)-[Alpha-N-Acetylneuraminosyl-(2->3)]-Beta-D-Galactosyl-Beta-D-Glucosyl-(1<->1)-Ceramide Anion + H2O + 0.313281 prot_E9Q0P5 -> N-Acetylneuraminate + Gibberellin A2  (cytoplasm)
   Genes: Neu2

155. Sialidase, Plasma Membrane (Neu3)
   Gd1C [extracellular] + H2O [extracellular] + 0.915963 prot_standard [cytoplasm] -> N-Acetylneuraminate [extracellular] + Gm1B [extracellular]

156. Sialidase, Plasma Membrane (Neu3)
   Gm1B [extracellular] + H2O [extracellular] + 1.147 prot_A0ABA7IXD8 [cytoplasm] -> N-Acetylneuraminate [extracellular] + Gibberellin A1 [extracellular]
   Genes: Neu3

157. Sialidase, Plasma Membrane (Neu3)
   N-Acetylneuraminosyl-D-Galactosyl-N-Acetyl-D-Galactosaminyl-(N-Acetylneuraminosyl)-D-Galactosyl-D-Glucosylceramide Dianion [extracellular] + H2O [extracellular] + 1.147 prot_A0ABA7IXD8 [cytoplasm] -> N-Acetylneuraminate [extracellular] + Ganglioside Gm1 [extracellular]
   Genes: Neu3

158. Sialidase, Plasma Membrane (Neu3)
   Gq1B [extracellular] + H2O [extracellular] + 5.87416 prot_A0ABA7IXD8 [cytoplasm] -> N-Acetylneuraminate [extracellular] + Gt1B [extracellular]
   Genes: Neu3

159. Sialidase, Plasma Membrane (Neu3)
   Gt1B [extracellular] + H2O [extracellular] + 5.91083 prot_A0ABA7IXD8 [cytoplasm] -> N-Acetylneuraminate [extracellular] + Gd1B [extracellular]
   Genes: Neu3

160. Sialidase, Plasma Membrane (Neu3)
   Gd1B [extracellular] + H2O [extracellular] + 1.147 prot_A0ABA7IXD8 [cytoplasm] -> N-Acetylneuraminate [extracellular] + Ganglioside Gm1 [extracellular]
   Genes: Neu3

161. Sialidase, Plasma Membrane (Neu3)
   GalNac-Beta1->4(Neuac-Alpha2->8Neuac2->3)Gal-Beta1->4Glc-Beta1->1'Cer [extracellular] + H2O [extracellular] + 1.147 prot_A0ABA7IXD8 [cytoplasm] -> N-Acetylneuraminate [extracellular] + N-Acetyl-Beta-D-Galactosaminyl-(1->4)-[Alpha-N-Acetylneuraminosyl-(2->3)]-Beta-D-Galactosyl-Beta-D-Glucosyl-(1<->1)-Ceramide Anion [extracellular]
   Genes: Neu3

162. Hexosaminidase A, Plasma Membrane
   N-Acetyl-Beta-D-Galactosaminyl-(1->4)-[Alpha-N-Acetylneuraminosyl-(2->3)]-Beta-D-Galactosyl-Beta-D-Glucosyl-(1<->1)-Ceramide Anion [extracellular] + H2O [extracellular] + 6.32164 prot_Q3THQ0 [cytoplasm] + 6.38221 prot_Q3TXR9 [cytoplasm] + 2.1746 prot_Q5F1Z8 [cytoplasm] -> N-Acetyl-D-Galactosamine [extracellular] + Alpha-N-Acetylneuraminosyl-(2->3)-Beta-D-Galactosyl-(1->4)-Beta-D-Glucosylceramide [extracellular]
   Genes: Hexa and Hexb and Gm2a

163. Sialidase, Plasma Membrane (Neu3)
   Alpha-N-Acetylneuraminosyl-(2->3)-Beta-D-Galactosyl-(1->4)-Beta-D-Glucosylceramide [extracellular] + H2O [extracellular] + 1.147 prot_A0ABA7IXD8 [cytoplasm] -> N-Acetylneuraminate [extracellular] + Galactosyl Glucosyl Ceramide [extracellular]
   Genes: Neu3

164. Beta-Galactosidase, Plasma Membrane
   Galactosyl Glucosyl Ceramide [extracellular] + H2O [extracellular] + 2031.14 prot_Q3TAW7 [cytoplasm] -> D-Galactose [extracellular] + D-Glucosyl-N-Acylsphingosine [extracellular]
   Genes: Glb1

165. Beta-Glucosidase, Plasma Membrane (Gba2)
   D-Glucosyl-N-Acylsphingosine [extracellular] + H2O [extracellular] + 0.770211 prot_B1AWI3 [cytoplasm] -> N-Acylsphingosine [extracellular] + D-Glucose [extracellular]
   Genes: Gba2

166. Alpha-N-Acetylneuraminate Alpha-2, 8-Sialyltransferase
   Cytidine-5'-Monophosphate-N-Acetyl-Beta-Neuraminate [extracellular] + Alpha-N-Acetylneuraminosyl-(2->3)-Beta-D-Galactosyl-(1->4)-Beta-D-Glucosylceramide [extracellular] + 0.907522 prot_A0A087WRA0 [cytoplasm] -> Cytidine 5'-Monophosphate [extracellular] + Gd3 [extracellular] + H+ [extracellular]
   Genes: St8sia4

167. Sialidase, Plasma Membrane (Neu3)
   Gd3 [extracellular] + H2O [extracellular] + 1.147 prot_A0ABA7IXD8 [cytoplasm] -> N-Acetylneuraminate [extracellular] + Alpha-N-Acetylneuraminosyl-(2->3)-Beta-D-Galactosyl-(1->4)-Beta-D-Glucosylceramide [extracellular]
   Genes: Neu3

168. Sialidase, Nucleus (Neu3 Or Neu1)
   N-Acetylneuraminosyl-D-Galactosyl-N-Acetyl-D-Galactosaminyl-(N-Acetylneuraminosyl)-D-Galactosyl-D-Glucosylceramide Dianion [nucleus] + H2O [nucleus] + 0.461147 prot_A0ABA7IXD8 [cytoplasm] -> N-Acetylneuraminate [nucleus] + Ganglioside Gm1 [nucleus]
   Genes: Neu3

169. Sialidase, Nucleus (Neu3 Or Neu1)
   N-Acetylneuraminosyl-D-Galactosyl-N-Acetyl-D-Galactosaminyl-(N-Acetylneuraminosyl)-D-Galactosyl-D-Glucosylceramide Dianion [nucleus] + H2O [nucleus] + 0.538539 prot_O35657 [cytoplasm] -> N-Acetylneuraminate [nucleus] + Ganglioside Gm1 [nucleus]
   Genes: Neu1

170. Sphingoid base phosphate phosphatase  sphinganine 1 phosphatase   endoplasmic reticulum, EC 3.1.3.-, 3.1.3.4
   H2O [endoplasmic_reticulum] + 20.3466 prot_Q3U4P6 [cytoplasm] + (2S,3R)-2-Azaniumyl-3-Hydroxyoctadecyl Phosphate [endoplasmic_reticulum] -> Orthophosphate [endoplasmic_reticulum] + Sphinganine [endoplasmic_reticulum]
   Genes: Sgpp1
   Rhea 27514, 27515; KEGG R06520; MetaNetX MNXR104280

171. Sphingoid base-phosphate phosphatase (sphinganine 1-phosphatase), endoplasmic reticulum, EC 3.1.3.4
   H2O [endoplasmic_reticulum] + 19.4035 prot_Q3U4P6 [cytoplasm] + Sphingosine 1-Phosphate [endoplasmic_reticulum] -> Orthophosphate [endoplasmic_reticulum] + Sphingosine [endoplasmic_reticulum]
   Genes: Sgpp1
   MetaNetX MNXR104282

172. Serine C palmitoyltransferase, EC 2.3.1.50
   H+ + Palmitoyl Coenzyme A (N-C16:0 Coenzyme A) + 9.47601 prot_O35704 + 5.38799 prot_Q3UZQ0 + 11.4513 prot_Q8BG54 + L-Serine -> (2S)-1-Hydroxy-3-Oxooctadecan-2-Aminium + CO2 + CoA  (cytoplasm)
   Genes: Sptlc1 and Sptlc2 and Sptlc3
   Rhea 14761, 14762; KEGG R01281; MetaNetX MNXR104347

173. 3 Dehydrosphinganine reductase, EC 1.1.1.102
   (2S)-1-Hydroxy-3-Oxooctadecan-2-Aminium + H+ + NADPH + 8.87773 prot_Q3TDR0 -> NADP+ + Sphinganine  (cytoplasm)
   Genes: Kdsr
   Rhea 22640, 22641; KEGG R02978; MetaNetX MNXR94866

174. Sphingosine-1-phosphate lyase
   H2O [endoplasmic_reticulum] + 0.0337059 prot_D3YY13 [cytoplasm] + Sphingosine 1-Phosphate [endoplasmic_reticulum] -> Ethanolamine Phosphate [endoplasmic_reticulum] + H+ [endoplasmic_reticulum] + Hexadecanoate (N-C16:0) [endoplasmic_reticulum]
   Genes: Sgpl1
   MetaNetX MNXR104366

175. Sphingomyelin phosphodiesterase 3, neutral membrane (neutral sphingomyelinase II)
   H2O [Golgi] + 0.0113063 prot_Q3US57 [cytoplasm] + Sphingomyelin [Golgi] -> Choline Phosphate [Golgi] + N-Acylsphingosine [Golgi] + H+ [Golgi]
   Genes: Smpd3
   MetaNetX MNXR104449

176. Sphingomyelin phosphodiesterase 3, neutral membrane (neutral sphingomyelinase II)
   H2O [Golgi] + 0.0349757 prot_A0A6I8MWV7 [cytoplasm] + Sphingomyelin [Golgi] -> Choline Phosphate [Golgi] + N-Acylsphingosine [Golgi] + H+ [Golgi]
   Genes: Enpp7
   MetaNetX MNXR104449

177. Sphingomyelin phosphodiesterase 3, neutral membrane (neutral sphingomyelinase II)
   H2O [Golgi] + 0.059009 prot_A0A338P695 [cytoplasm] + Sphingomyelin [Golgi] -> Choline Phosphate [Golgi] + N-Acylsphingosine [Golgi] + H+ [Golgi]
   Genes: Smpd4
   MetaNetX MNXR104449

178. Sphingomyelin phosphodiesterase 3, neutral membrane (neutral sphingomyelinase II)
   H2O [lysosome] + 0.00461951 prot_Q3US57 [cytoplasm] + Sphingomyelin [lysosome] -> Choline Phosphate [lysosome] + N-Acylsphingosine [lysosome] + H+ [lysosome]
   Genes: Smpd3
   MetaNetX MNXR104449

179. Sphingomyelin phosphodiesterase 3, neutral membrane (neutral sphingomyelinase II)
   H2O [lysosome] + 0.0198408 prot_Q04519 [cytoplasm] + Sphingomyelin [lysosome] -> Choline Phosphate [lysosome] + N-Acylsphingosine [lysosome] + H+ [lysosome]
   Genes: Smpd1
   MetaNetX MNXR104449

180. Sphingomyelinase
   H2O + 0.034593 prot_D6RGM4 + Sphingosylphosphorylcholine -> Choline Phosphate + H+ + Sphingosine  (cytoplasm)
   Genes: Smpd2
   MetaNetX MNXR104451

181. Sphingosine Kinase 1
   ATP + Phytosphingosine + 88399.7 prot_O88885 -> ADP + H+ + Phytosphingosine-1-Phosphate  (cytoplasm)
   Genes: Sphk1

182. Sphingosine-1-Phosphate Lyase 1 (Phytosphingosine-1-Phosphate, Cytosol)
   Phytosphingosine-1-Phosphate + 0.915963 prot_standard -> Ethanolamine Phosphate + 2-Hydroxyhexadecanal  (cytoplasm)

183. Sphingosine Kinase 2
   ATP [nucleus] + 214.875 prot_A0A1B0GS43 [cytoplasm] + Sphingosine [nucleus] -> ADP [nucleus] + H+ [nucleus] + Sphingosine 1-Phosphate [nucleus]
   Genes: Sphk2

184. Sphingosine Kinase 2
   ATP [nucleus] + 281.455 prot_A0A1B0GS43 [cytoplasm] + Sphinganine [nucleus] -> ADP [nucleus] + H+ [nucleus] + (2S,3R)-2-Azaniumyl-3-Hydroxyoctadecyl Phosphate [nucleus]
   Genes: Sphk2

185. Neutral Sphingomyelinase
   H2O [nucleus] + 0.489072 prot_Q3US57 [cytoplasm] + Sphingomyelin [nucleus] -> Choline Phosphate [nucleus] + N-Acylsphingosine [nucleus] + H+ [nucleus]
   Genes: Smpd3

186. Ceramide glucosyltransferase
   N-Acylsphingosine [endoplasmic_reticulum] + 259.701 prot_O88693 [cytoplasm] + Uridine-5'-Diphosphate-Glucose [endoplasmic_reticulum] -> D-Glucosyl-N-Acylsphingosine [endoplasmic_reticulum] + H+ [endoplasmic_reticulum] + Uridine Diphosphate [endoplasmic_reticulum]
   Genes: Ugcg
   MetaNetX MNXR143434

187. HMR 0765
   D-Glucosyl-N-Acylsphingosine [endoplasmic_reticulum] + 0.00372633 prot_A0A2I3BRI4 [cytoplasm] + Uridine-5'-Diphosphate-D-Galactose [endoplasmic_reticulum] -> Galactosyl Glucosyl Ceramide [endoplasmic_reticulum] + H+ [endoplasmic_reticulum] + Uridine Diphosphate [endoplasmic_reticulum]
   Genes: Glt8d1

188. HMR 0765
   D-Glucosyl-N-Acylsphingosine [endoplasmic_reticulum] + 145.517 prot_B1ASJ2 [cytoplasm] + Uridine-5'-Diphosphate-D-Galactose [endoplasmic_reticulum] -> Galactosyl Glucosyl Ceramide [endoplasmic_reticulum] + H+ [endoplasmic_reticulum] + Uridine Diphosphate [endoplasmic_reticulum]
   Genes: B4galt2

189. HMR 0765
   D-Glucosyl-N-Acylsphingosine [endoplasmic_reticulum] + 136.375 prot_Q14BT6 [cytoplasm] + Uridine-5'-Diphosphate-D-Galactose [endoplasmic_reticulum] -> Galactosyl Glucosyl Ceramide [endoplasmic_reticulum] + H+ [endoplasmic_reticulum] + Uridine Diphosphate [endoplasmic_reticulum]
   Genes: A4gnt

190. HMR 0765
   D-Glucosyl-N-Acylsphingosine [endoplasmic_reticulum] + 155.323 prot_Q3TPM8 [cytoplasm] + Uridine-5'-Diphosphate-D-Galactose [endoplasmic_reticulum] -> Galactosyl Glucosyl Ceramide [endoplasmic_reticulum] + H+ [endoplasmic_reticulum] + Uridine Diphosphate [endoplasmic_reticulum]
   Genes: B4galt6

191. HMR 0765
   D-Glucosyl-N-Acylsphingosine [endoplasmic_reticulum] + 215.427 prot_Q8BTP0 [cytoplasm] + Uridine-5'-Diphosphate-D-Galactose [endoplasmic_reticulum] -> Galactosyl Glucosyl Ceramide [endoplasmic_reticulum] + H+ [endoplasmic_reticulum] + Uridine Diphosphate [endoplasmic_reticulum]
   Genes: Pigz

192. HMR 0765
   D-Glucosyl-N-Acylsphingosine [endoplasmic_reticulum] + 0.0132211 prot_F6U4D1 [cytoplasm] + Uridine-5'-Diphosphate-D-Galactose [endoplasmic_reticulum] -> Galactosyl Glucosyl Ceramide [endoplasmic_reticulum] + H+ [endoplasmic_reticulum] + Uridine Diphosphate [endoplasmic_reticulum]
   Genes: Glt8d2

193. HMR 0765
   D-Glucosyl-N-Acylsphingosine [endoplasmic_reticulum] + 2.39113 prot_Q3UW35 [cytoplasm] + Uridine-5'-Diphosphate-D-Galactose [endoplasmic_reticulum] -> Galactosyl Glucosyl Ceramide [endoplasmic_reticulum] + H+ [endoplasmic_reticulum] + Uridine Diphosphate [endoplasmic_reticulum]
   Genes: B4galt4

194. HMR 0765
   D-Glucosyl-N-Acylsphingosine [endoplasmic_reticulum] + 0.090107 prot_F8WK01 [cytoplasm] + Uridine-5'-Diphosphate-D-Galactose [endoplasmic_reticulum] -> Galactosyl Glucosyl Ceramide [endoplasmic_reticulum] + H+ [endoplasmic_reticulum] + Uridine Diphosphate [endoplasmic_reticulum]
   Genes: Gcnt7

195. HMR 0765
   D-Glucosyl-N-Acylsphingosine [endoplasmic_reticulum] + 2075.83 prot_A0A1S6GWK0 [cytoplasm] + Uridine-5'-Diphosphate-D-Galactose [endoplasmic_reticulum] -> Galactosyl Glucosyl Ceramide [endoplasmic_reticulum] + H+ [endoplasmic_reticulum] + Uridine Diphosphate [endoplasmic_reticulum]
   Genes: Stt3a

196. HMR 0765
   D-Glucosyl-N-Acylsphingosine [endoplasmic_reticulum] + 0.0244335 prot_B0LAE5 [cytoplasm] + Uridine-5'-Diphosphate-D-Galactose [endoplasmic_reticulum] -> Galactosyl Glucosyl Ceramide [endoplasmic_reticulum] + H+ [endoplasmic_reticulum] + Uridine Diphosphate [endoplasmic_reticulum]
   Genes: Uggt1

197. HMR 0765
   D-Glucosyl-N-Acylsphingosine [endoplasmic_reticulum] + 393.882 prot_A0A1D5RMF7 [cytoplasm] + Uridine-5'-Diphosphate-D-Galactose [endoplasmic_reticulum] -> Galactosyl Glucosyl Ceramide [endoplasmic_reticulum] + H+ [endoplasmic_reticulum] + Uridine Diphosphate [endoplasmic_reticulum]
   Genes: B4galnt3

198. HMR 0765
   D-Glucosyl-N-Acylsphingosine [endoplasmic_reticulum] + 0.0013109 prot_D3Z065 [cytoplasm] + Uridine-5'-Diphosphate-D-Galactose [endoplasmic_reticulum] -> Galactosyl Glucosyl Ceramide [endoplasmic_reticulum] + H+ [endoplasmic_reticulum] + Uridine Diphosphate [endoplasmic_reticulum]
   Genes: B4galt7

199. HMR 0765
   D-Glucosyl-N-Acylsphingosine [endoplasmic_reticulum] + 172.878 prot_Q8C2R7 [cytoplasm] + Uridine-5'-Diphosphate-D-Galactose [endoplasmic_reticulum] -> Galactosyl Glucosyl Ceramide [endoplasmic_reticulum] + H+ [endoplasmic_reticulum] + Uridine Diphosphate [endoplasmic_reticulum]
   Genes: Pigm

200. HMR 0765
   D-Glucosyl-N-Acylsphingosine [endoplasmic_reticulum] + 0.0350412 prot_Q80XU6 [cytoplasm] + Uridine-5'-Diphosphate-D-Galactose [endoplasmic_reticulum] -> Galactosyl Glucosyl Ceramide [endoplasmic_reticulum] + H+ [endoplasmic_reticulum] + Uridine Diphosphate [endoplasmic_reticulum]
   Genes: Ogt

201. HMR 0765
   D-Glucosyl-N-Acylsphingosine [endoplasmic_reticulum] + 95343.7 prot_Q8VI38 [cytoplasm] + Uridine-5'-Diphosphate-D-Galactose [endoplasmic_reticulum] -> Galactosyl Glucosyl Ceramide [endoplasmic_reticulum] + H+ [endoplasmic_reticulum] + Uridine Diphosphate [endoplasmic_reticulum]
   Genes: Gbgt1

202. HMR 0765
   D-Glucosyl-N-Acylsphingosine [endoplasmic_reticulum] + 63.2188 prot_A0A087WQY3 [cytoplasm] + Uridine-5'-Diphosphate-D-Galactose [endoplasmic_reticulum] -> Galactosyl Glucosyl Ceramide [endoplasmic_reticulum] + H+ [endoplasmic_reticulum] + Uridine Diphosphate [endoplasmic_reticulum]
   Genes: B3gnt7

203. HMR 0765
   D-Glucosyl-N-Acylsphingosine [endoplasmic_reticulum] + 155.604 prot_Q9JMK0 [cytoplasm] + Uridine-5'-Diphosphate-D-Galactose [endoplasmic_reticulum] -> Galactosyl Glucosyl Ceramide [endoplasmic_reticulum] + H+ [endoplasmic_reticulum] + Uridine Diphosphate [endoplasmic_reticulum]
   Genes: B4galt5

204. HMR 0765
   D-Glucosyl-N-Acylsphingosine [endoplasmic_reticulum] + 0.385159 prot_A0A0A6YXE7 [cytoplasm] + Uridine-5'-Diphosphate-D-Galactose [endoplasmic_reticulum] -> Galactosyl Glucosyl Ceramide [endoplasmic_reticulum] + H+ [endoplasmic_reticulum] + Uridine Diphosphate [endoplasmic_reticulum]
   Genes: B4galt3

205. HMR 0765
   D-Glucosyl-N-Acylsphingosine [endoplasmic_reticulum] + 170.469 prot_O54905 [cytoplasm] + Uridine-5'-Diphosphate-D-Galactose [endoplasmic_reticulum] -> Galactosyl Glucosyl Ceramide [endoplasmic_reticulum] + H+ [endoplasmic_reticulum] + Uridine Diphosphate [endoplasmic_reticulum]
   Genes: B3galt2

206. HMR 0765
   D-Glucosyl-N-Acylsphingosine [endoplasmic_reticulum] + 48.5694 prot_A0A1Y7VK56 [cytoplasm] + Uridine-5'-Diphosphate-D-Galactose [endoplasmic_reticulum] -> Galactosyl Glucosyl Ceramide [endoplasmic_reticulum] + H+ [endoplasmic_reticulum] + Uridine Diphosphate [endoplasmic_reticulum]
   Genes: B3galnt2

207. HMR 0765
   D-Glucosyl-N-Acylsphingosine [endoplasmic_reticulum] + 0.0700268 prot_Q8BLG5 [cytoplasm] + Uridine-5'-Diphosphate-D-Galactose [endoplasmic_reticulum] -> Galactosyl Glucosyl Ceramide [endoplasmic_reticulum] + H+ [endoplasmic_reticulum] + Uridine Diphosphate [endoplasmic_reticulum]
   Genes: Poglut1

208. HMR 0765
   D-Glucosyl-N-Acylsphingosine [endoplasmic_reticulum] + 2255.62 prot_A0A0R4J0D3 [cytoplasm] + Uridine-5'-Diphosphate-D-Galactose [endoplasmic_reticulum] -> Galactosyl Glucosyl Ceramide [endoplasmic_reticulum] + H+ [endoplasmic_reticulum] + Uridine Diphosphate [endoplasmic_reticulum]
   Genes: Stt3b

209. HMR 0765
   D-Glucosyl-N-Acylsphingosine [endoplasmic_reticulum] + 191.062 prot_Q7TPN3 [cytoplasm] + Uridine-5'-Diphosphate-D-Galactose [endoplasmic_reticulum] -> Galactosyl Glucosyl Ceramide [endoplasmic_reticulum] + H+ [endoplasmic_reticulum] + Uridine Diphosphate [endoplasmic_reticulum]
   Genes: Pigv

210. HMR 0765
   D-Glucosyl-N-Acylsphingosine [endoplasmic_reticulum] + 0.108167 prot_A2A615 [cytoplasm] + Uridine-5'-Diphosphate-D-Galactose [endoplasmic_reticulum] -> Galactosyl Glucosyl Ceramide [endoplasmic_reticulum] + H+ [endoplasmic_reticulum] + Uridine Diphosphate [endoplasmic_reticulum]
   Genes: B4galnt2

211. HMR 0765
   D-Glucosyl-N-Acylsphingosine [endoplasmic_reticulum] + 0.123241 prot_Q765H6 [cytoplasm] + Uridine-5'-Diphosphate-D-Galactose [endoplasmic_reticulum] -> Galactosyl Glucosyl Ceramide [endoplasmic_reticulum] + H+ [endoplasmic_reticulum] + Uridine Diphosphate [endoplasmic_reticulum]
   Genes: Mgat5b

212. HMR 0765
   D-Glucosyl-N-Acylsphingosine [endoplasmic_reticulum] + 80.5903 prot_G3UWI7 [cytoplasm] + Uridine-5'-Diphosphate-D-Galactose [endoplasmic_reticulum] -> Galactosyl Glucosyl Ceramide [endoplasmic_reticulum] + H+ [endoplasmic_reticulum] + Uridine Diphosphate [endoplasmic_reticulum]
   Genes: B3gnt2

213. HMR 0765
   D-Glucosyl-N-Acylsphingosine [endoplasmic_reticulum] + 131.92 prot_O54904 [cytoplasm] + Uridine-5'-Diphosphate-D-Galactose [endoplasmic_reticulum] -> Galactosyl Glucosyl Ceramide [endoplasmic_reticulum] + H+ [endoplasmic_reticulum] + Uridine Diphosphate [endoplasmic_reticulum]
   Genes: B3galt1

214. HMR 0765
   D-Glucosyl-N-Acylsphingosine [endoplasmic_reticulum] + 145.976 prot_O88819 [cytoplasm] + Uridine-5'-Diphosphate-D-Galactose [endoplasmic_reticulum] -> Galactosyl Glucosyl Ceramide [endoplasmic_reticulum] + H+ [endoplasmic_reticulum] + Uridine Diphosphate [endoplasmic_reticulum]
   Genes: Fut9

215. HMR 0765
   D-Glucosyl-N-Acylsphingosine [endoplasmic_reticulum] + 6.44757 prot_Q5F2L2 [cytoplasm] + Uridine-5'-Diphosphate-D-Galactose [endoplasmic_reticulum] -> Galactosyl Glucosyl Ceramide [endoplasmic_reticulum] + H+ [endoplasmic_reticulum] + Uridine Diphosphate [endoplasmic_reticulum]
   Genes: Pofut3

216. HMR 0765
   D-Glucosyl-N-Acylsphingosine [endoplasmic_reticulum] + 141.125 prot_Q3U129 [cytoplasm] + Uridine-5'-Diphosphate-D-Galactose [endoplasmic_reticulum] -> Galactosyl Glucosyl Ceramide [endoplasmic_reticulum] + H+ [endoplasmic_reticulum] + Uridine Diphosphate [endoplasmic_reticulum]
   Genes: Qtgal

217. HMR 0765
   D-Glucosyl-N-Acylsphingosine [endoplasmic_reticulum] + 62.5753 prot_Q1RLK6 [cytoplasm] + Uridine-5'-Diphosphate-D-Galactose [endoplasmic_reticulum] -> Galactosyl Glucosyl Ceramide [endoplasmic_reticulum] + H+ [endoplasmic_reticulum] + Uridine Diphosphate [endoplasmic_reticulum]
   Genes: B3gnt4

218. HMR 0765
   D-Glucosyl-N-Acylsphingosine [endoplasmic_reticulum] + 152.479 prot_Q8BGY6 [cytoplasm] + Uridine-5'-Diphosphate-D-Galactose [endoplasmic_reticulum] -> Galactosyl Glucosyl Ceramide [endoplasmic_reticulum] + H+ [endoplasmic_reticulum] + Uridine Diphosphate [endoplasmic_reticulum]
   Genes: B3gnt5

219. HMR 0765
   D-Glucosyl-N-Acylsphingosine [endoplasmic_reticulum] + 0.0189674 prot_A0A0U1RPU4 [cytoplasm] + Uridine-5'-Diphosphate-D-Galactose [endoplasmic_reticulum] -> Galactosyl Glucosyl Ceramide [endoplasmic_reticulum] + H+ [endoplasmic_reticulum] + Uridine Diphosphate [endoplasmic_reticulum]
   Genes: B3gnt8

220. HMR 0765
   D-Glucosyl-N-Acylsphingosine [endoplasmic_reticulum] + 219.167 prot_Q9JJQ0 [cytoplasm] + Uridine-5'-Diphosphate-D-Galactose [endoplasmic_reticulum] -> Galactosyl Glucosyl Ceramide [endoplasmic_reticulum] + H+ [endoplasmic_reticulum] + Uridine Diphosphate [endoplasmic_reticulum]
   Genes: Pigb

221. HMR 0765
   D-Glucosyl-N-Acylsphingosine [endoplasmic_reticulum] + 148.028 prot_Q3UNJ7 [cytoplasm] + Uridine-5'-Diphosphate-D-Galactose [endoplasmic_reticulum] -> Galactosyl Glucosyl Ceramide [endoplasmic_reticulum] + H+ [endoplasmic_reticulum] + Uridine Diphosphate [endoplasmic_reticulum]
   Genes: B3gnt3

222. HMR 0765
   D-Glucosyl-N-Acylsphingosine [endoplasmic_reticulum] + 154.497 prot_Q11131 [cytoplasm] + Uridine-5'-Diphosphate-D-Galactose [endoplasmic_reticulum] -> Galactosyl Glucosyl Ceramide [endoplasmic_reticulum] + H+ [endoplasmic_reticulum] + Uridine Diphosphate [endoplasmic_reticulum]
   Genes: Fut7

223. HMR 0765
   D-Glucosyl-N-Acylsphingosine [endoplasmic_reticulum] + 0.0209965 prot_A0A1B0GR40 [cytoplasm] + Uridine-5'-Diphosphate-D-Galactose [endoplasmic_reticulum] -> Galactosyl Glucosyl Ceramide [endoplasmic_reticulum] + H+ [endoplasmic_reticulum] + Uridine Diphosphate [endoplasmic_reticulum]
   Genes: B4galnt4

224. HMR 0765
   D-Glucosyl-N-Acylsphingosine [endoplasmic_reticulum] + 124.875 prot_Q9JI67 [cytoplasm] + Uridine-5'-Diphosphate-D-Galactose [endoplasmic_reticulum] -> Galactosyl Glucosyl Ceramide [endoplasmic_reticulum] + H+ [endoplasmic_reticulum] + Uridine Diphosphate [endoplasmic_reticulum]
   Genes: B3galt5

225. HMR 0765
   D-Glucosyl-N-Acylsphingosine [endoplasmic_reticulum] + 192.215 prot_Q8BHT6 [cytoplasm] + Uridine-5'-Diphosphate-D-Galactose [endoplasmic_reticulum] -> Galactosyl Glucosyl Ceramide [endoplasmic_reticulum] + H+ [endoplasmic_reticulum] + Uridine Diphosphate [endoplasmic_reticulum]
   Genes: B3glct

226. HMR 0765
   D-Glucosyl-N-Acylsphingosine [endoplasmic_reticulum] + 188.948 prot_Q921Q3 [cytoplasm] + Uridine-5'-Diphosphate-D-Galactose [endoplasmic_reticulum] -> Galactosyl Glucosyl Ceramide [endoplasmic_reticulum] + H+ [endoplasmic_reticulum] + Uridine Diphosphate [endoplasmic_reticulum]
   Genes: Alg1

227. HMR 0765
   D-Glucosyl-N-Acylsphingosine [endoplasmic_reticulum] + 171.809 prot_Q11127 [cytoplasm] + Uridine-5'-Diphosphate-D-Galactose [endoplasmic_reticulum] -> Galactosyl Glucosyl Ceramide [endoplasmic_reticulum] + H+ [endoplasmic_reticulum] + Uridine Diphosphate [endoplasmic_reticulum]
   Genes: Fut4

228. HMR 0765
   D-Glucosyl-N-Acylsphingosine [endoplasmic_reticulum] + 192.823 prot_B2RRR9 [cytoplasm] + Uridine-5'-Diphosphate-D-Galactose [endoplasmic_reticulum] -> Galactosyl Glucosyl Ceramide [endoplasmic_reticulum] + H+ [endoplasmic_reticulum] + Uridine Diphosphate [endoplasmic_reticulum]
   Genes: Pofut4

229. HMR 0765
   D-Glucosyl-N-Acylsphingosine [endoplasmic_reticulum] + 174658 prot_Q3USF0 [cytoplasm] + Uridine-5'-Diphosphate-D-Galactose [endoplasmic_reticulum] -> Galactosyl Glucosyl Ceramide [endoplasmic_reticulum] + H+ [endoplasmic_reticulum] + Uridine Diphosphate [endoplasmic_reticulum]
   Genes: B3gnt6

230. HMR 0765
   D-Glucosyl-N-Acylsphingosine [endoplasmic_reticulum] + 128.753 prot_Q2NKH9 [cytoplasm] + Uridine-5'-Diphosphate-D-Galactose [endoplasmic_reticulum] -> Galactosyl Glucosyl Ceramide [endoplasmic_reticulum] + H+ [endoplasmic_reticulum] + Uridine Diphosphate [endoplasmic_reticulum]
   Genes: Glt6d1

231. HMR 0765
   D-Glucosyl-N-Acylsphingosine [endoplasmic_reticulum] + 260.799 prot_Q91X88 [cytoplasm] + Uridine-5'-Diphosphate-D-Galactose [endoplasmic_reticulum] -> Galactosyl Glucosyl Ceramide [endoplasmic_reticulum] + H+ [endoplasmic_reticulum] + Uridine Diphosphate [endoplasmic_reticulum]
   Genes: Pomgnt1

232. HMR 0765
   D-Glucosyl-N-Acylsphingosine [endoplasmic_reticulum] + 0.0803136 prot_Q9D4R2 [cytoplasm] + Uridine-5'-Diphosphate-D-Galactose [endoplasmic_reticulum] -> Galactosyl Glucosyl Ceramide [endoplasmic_reticulum] + H+ [endoplasmic_reticulum] + Uridine Diphosphate [endoplasmic_reticulum]
   Genes: Mgat4d

233. HMR 0765
   D-Glucosyl-N-Acylsphingosine [endoplasmic_reticulum] + 0.0296697 prot_F8WI62 [cytoplasm] + Uridine-5'-Diphosphate-D-Galactose [endoplasmic_reticulum] -> Galactosyl Glucosyl Ceramide [endoplasmic_reticulum] + H+ [endoplasmic_reticulum] + Uridine Diphosphate [endoplasmic_reticulum]
   Genes: B3gnt9

234. HMR 0765
   D-Glucosyl-N-Acylsphingosine [endoplasmic_reticulum] + 0.0153913 prot_Q05CE5 [cytoplasm] + Uridine-5'-Diphosphate-D-Galactose [endoplasmic_reticulum] -> Galactosyl Glucosyl Ceramide [endoplasmic_reticulum] + H+ [endoplasmic_reticulum] + Uridine Diphosphate [endoplasmic_reticulum]
   Genes: B4galt1

235. HMR 0765
   D-Glucosyl-N-Acylsphingosine [endoplasmic_reticulum] + 0.0221317 prot_F6X3X7 [cytoplasm] + Uridine-5'-Diphosphate-D-Galactose [endoplasmic_reticulum] -> Galactosyl Glucosyl Ceramide [endoplasmic_reticulum] + H+ [endoplasmic_reticulum] + Uridine Diphosphate [endoplasmic_reticulum]
   Genes: Uggt2

236. HMR 0765
   D-Glucosyl-N-Acylsphingosine [endoplasmic_reticulum] + 4.12992 prot_Q497P0 [cytoplasm] + Uridine-5'-Diphosphate-D-Galactose [endoplasmic_reticulum] -> Galactosyl Glucosyl Ceramide [endoplasmic_reticulum] + H+ [endoplasmic_reticulum] + Uridine Diphosphate [endoplasmic_reticulum]
   Genes: Galntl5

237. HMR 0765
   D-Glucosyl-N-Acylsphingosine [endoplasmic_reticulum] + 6.03738 prot_Q80VA0 [cytoplasm] + Uridine-5'-Diphosphate-D-Galactose [endoplasmic_reticulum] -> Galactosyl Glucosyl Ceramide [endoplasmic_reticulum] + H+ [endoplasmic_reticulum] + Uridine Diphosphate [endoplasmic_reticulum]
   Genes: Galnt7